Lysine degradation in Rickettsia canadensis (strain McKiel)
Subsystem of Path2Models BMID000000141533, a genome-scale metabolic model of Rickettsia canadensis (strain McKiel). It holds 2 reactions and 2 genes.
The model assigns no subsystems; reactions are grouped by the KEGG pathway of their KEGG reaction, so a group may be only a fragment of its pathway. Arrows are two-way because the pipeline did not curate directions.

- 2 H(+) + 2-oxoadipate(2-) + Enzyme N6-(lipoyl)lysine <-> CO(2) + [Dihydrolipoyllysine-residue succinyltransferase] S-glutaryldihydrolipoyllysine in the intracellular. 2-Oxoadipate:lipoamde 2-oxidoreductase(decarboxylating and acceptor-succinylating) (EC 1.2.4.2), encoded by A1E_00930. KEGG R01940.
- dihydrolipoylprotein + glutaryl-CoA(5-) <-> CoA + [Dihydrolipoyllysine-residue succinyltransferase] S-glutaryldihydrolipoyllysine in the intracellular. Glutaryl-CoA:dihydrolipoamide S-succinyltransferase (EC 2.3.1.61), encoded by A1E_00935. KEGG R02571.

Genes: A1E_00930, A1E_00935